Aminoacyl-tRNA biosynthesis in Orientia tsutsugamushi (strain Ikeda)
Subsystem of Path2Models BMID000000141817, a genome-scale metabolic model of Orientia tsutsugamushi (strain Ikeda). It holds 22 reactions and 25 genes.
The model assigns no subsystems; reactions are grouped by the KEGG pathway of their KEGG reaction, so a group may be only a fragment of its pathway. Arrows are two-way because the pipeline did not curate directions.

- (6S)-5,6,7,8-tetrahydrofolate + N-formylmethionyl-tRNA(fMet) <=> 10-formyltetrahydrofolate(2-) + Met-tRNA(Met) in the intracellular. 10-Formyltetrahydrofolate:L-methionyl-tRNA N-formyltransferase (EC 2.1.2.9), encoded by OTT_1329. KEGG R03940.
- H(+) + diphosphate(3-) + AMP + Met-tRNA(Met) <=> ATP + L-methionine zwitterion + tRNA(Met) in the intracellular. L-Methionine:tRNAMet ligase (AMP-forming) (EC 6.1.1.10), encoded by OTT_0767. KEGG R03659.
- H(+) + ATP + L-cysteine zwitterion + tRNA(Cys) <=> diphosphate(3-) + AMP + L-cysteinyl-tRNA(Cys) in the intracellular. L-Cysteine:tRNA(Cys) ligase (AMP-forming) (EC 6.1.1.16), encoded by OTT_0778. KEGG R03650.
- ATP + L-glutamate + tRNA(Glu) <=> diphosphate(3-) + AMP + L-glutamyl-tRNA(Glu) in the intracellular. L-glutamate:tRNA(Glu) ligase (AMP-forming) (EC 6.1.1.17, 6.1.1.24), encoded by OTT_0777 or OTT_0973. KEGG R05578.
- H2O + ATP + L-glutamine zwitterion + L-glutamyl-tRNA(Glu) <=> 2 H(+) + ADP + L-glutamate + Gln-tRNA(Gln) + phosphate in the intracellular. Glu-tRNA(Gln):L-glutamine amido-ligase(ADP-forming) (EC 6.3.5.7), encoded by OTT_0366 or OTT_0367 or OTT_0368. KEGG R03905.
- H2O + ATP + L-glutamine zwitterion + L-aspartyl-tRNA(Asn) <=> 2 H(+) + ADP + L-glutamate + Asn-tRNA(Asn) + phosphate in the intracellular. Asp-tRNA(Asn):L-glutamine amido-ligase (ADP-forming) (EC 6.3.5.6), encoded by OTT_0366 or OTT_0367 or OTT_0368. KEGG R04212.
- H(+) + diphosphate(3-) + AMP + L-isoleucyl-tRNA(Ile) <=> L-isoleucine zwitterion + ATP + tRNA(Ile) in the intracellular. L-Isoleucine:tRNA(Ile) ligase (AMP-forming) (EC 6.1.1.5), encoded by OTT_1352. KEGG R03656.
- H(+) + diphosphate(3-) + AMP + L-histidyl-tRNA(His) <=> L-histidine zwitterion + ATP + tRNA(His) in the intracellular. L-Histidine:tRNA(His) ligase (AMP-forming) (EC 6.1.1.21), encoded by OTT_1247. KEGG R03655.
- H(+) + diphosphate(3-) + AMP + L-phenylalanyl-tRNA(Phe) <=> ATP + tRNA(Phe) + L-phenylalanine in the intracellular. L-Phenylalanine:tRNA(Ala) ligase (AMP-forming) (EC 6.1.1.20), encoded by OTT_0596 or OTT_0597. KEGG R03660.
- 2 H(+) + diphosphate(3-) + AMP + Arg-tRNA(Arg) <=> ATP + L-argininium(1+) + tRNA(Arg) in the intracellular. L-Arginine:tRNA(Arg) ligase (AMP-forming) (EC 6.1.1.19), encoded by OTT_0975. KEGG R03646.
- H(+) + diphosphate(3-) + AMP + glycyl-tRNA(Gly) <=> glycine + ATP + tRNA(Gly) in the intracellular. glycine:tRNA(Gly) ligase (AMP-forming) (EC 6.1.1.14), encoded by OTT_0943 or OTT_0944. KEGG R03654.
- ATP + L-aspartate(1-) + tRNA(Asp) <=> diphosphate(3-) + AMP + L-aspartyl-tRNA(Asn) in the intracellular. L-Aspartate:tRNA(Asp) ligase (AMP-forming) (EC 6.1.1.12, 6.1.1.23), encoded by OTT_1792. KEGG R05577.
- H(+) + diphosphate(3-) + AMP + L-seryl-tRNA(Ser) <=> ATP + L-serine + tRNA(Ser) in the intracellular. L-Serine:tRNA(Ser) ligase (AMP-forming) (EC 6.1.1.11), encoded by OTT_0428. KEGG R03662.
- H(+) + ATP + L-serine + tRNA(Sec) <=> diphosphate(3-) + AMP + L-seryl-tRNA(Sec) in the intracellular. L-serine:tRNASec ligase (AMP-forming) (EC 6.1.1.11), encoded by OTT_0428. KEGG R08218.
- H(+) + diphosphate(3-) + AMP + L-valyl-tRNA(Val) <=> L-valine zwitterion + ATP + tRNA(Val) in the intracellular. L-Valine:tRNAVal ligase (AMP-forming) (EC 6.1.1.9), encoded by OTT_1394. KEGG R03665.
- H(+) + diphosphate(3-) + AMP + Ala-tRNA(Ala) <=> ATP + L-alanine zwitterion + tRNA(Ala) in the intracellular. L-Alanine:tRNA(Ala) ligase (AMP-forming) (EC 6.1.1.7), encoded by OTT_0972. KEGG R03038.
- H(+) + ATP + L-lysinium(1+) + MNXM95609 <=> diphosphate(3-) + AMP + L-lysyl-tRNA(Lys) in the intracellular. L-Lysine:tRNALys ligase (AMP-forming) (EC 6.1.1.6), encoded by OTT_1340. KEGG R03658.
- H(+) + diphosphate(3-) + AMP + Leu-tRNA(Leu) <=> L-leucine zwitterion + ATP + tRNA(Leu) in the intracellular. L-Leucine:tRNA(Leu) ligase (AMP-forming) (EC 6.1.1.4), encoded by OTT_0245. KEGG R03657.
- H(+) + diphosphate(3-) + AMP + L-threonyl-tRNA(Thr) <=> L-threonine zwitterion + ATP + tRNA(Thr) in the intracellular. L-Threonine:tRNA(Thr) ligase (AMP-forming) (EC 6.1.1.3), encoded by OTT_0964. KEGG R03663.
- H(+) + diphosphate(3-) + AMP + L-tryptophyl-tRNA(Trp) <=> ATP + tRNA(Trp) + L-tryptophan zwitterion in the intracellular. L-Tryptophan -tRNA(Trp) ligase (AMP-forming) (EC 6.1.1.2), encoded by OTT_0164. KEGG R03664.
- H(+) + diphosphate(3-) + AMP + L-tyrosyl-tRNA(Tyr) <=> ATP + L-tyrosine zwitterion + tRNA(Tyr) in the intracellular. L-Tyrosine:tRNA(Tyr) ligase (AMP-forming) (EC 6.1.1.1), encoded by OTT_1771. KEGG R02918.
- H(+) + diphosphate(3-) + AMP + L-prolyl-tRNA(Pro) <=> L-proline + ATP + tRNA(Pro) in the intracellular. L-proline:tRNA(Pro) ligase (AMP-forming) (EC 6.1.1.15), encoded by OTT_0006. KEGG R03661.